Pathway: Bacterial chemotaxis - Sphingobium sp. YBL2
KEGG pathway syb02030
Organism: Sphingobium sp. YBL2 (Prokaryotes > Bacteria > Alphaproteobacteria > Sphingobium)
Projected from a reference pathway through KEGG orthologs, so not all of it need apply to this organism.
Only part of this genome's gene assignments is listed here.
Class: Cellular Processes > Cell motility

Chemotaxis is the process by which cells sense chemical gradients in their environment and then move towards more favorable conditions. In chemotaxis, events at the receptors control autophosphorylation of the CheA histidine kinase, and the phosphohistidine is the substrate for the response regulator CheY, which catalyzes the transfer of the phosphoryl group to a conserved aspartate. The resulting CheY-P can interact with the switch mechanism in the motor. This interaction causes a change in behavior, such as in direction or speed of rotation of flagella.

[Interactions and regulation (reference wiring, genes placed by orthology)]
TZ53_09370 [cheA]/TZ53_22075 [cheA] activates TZ53_09380 [cheB]/TZ53_21805 [cheB]/TZ53_22060 [cheB] by phosphorylation.
TZ53_09380 [cheB]/TZ53_21805 [cheB]/TZ53_22060 [cheB] activates and inhibits TZ53_09390 [mcp] by demethylation.
TZ53_09390 [mcp] activates the complex of TZ53_22070 [cheW] + TZ53_09370 [cheA]/TZ53_22075 [cheA].
TZ53_09375 [cheR]/TZ53_22055 [cheR] activates and inhibits TZ53_09390 [mcp] by methylation.
The complex of TZ53_02465 [fliN] + TZ53_02500 [fliG] acts indirectly on TZ53_02635 [motB].

[Genes]
TZ53_09375: chemotaxis protein CheR [K00575; EC 2.1.1.80]
TZ53_22055: protein-glutamate O-methyltransferase [K00575; EC 2.1.1.80]
TZ53_02500: flagellar motor switch protein FliG [K02410]
TZ53_02465: flagellar motor switch protein FliN [K02417]
TZ53_02635: flagellar motor protein MotB [K02557]
TZ53_09390: chemotaxis protein [K03406]
TZ53_09370: chemotaxis protein CheA [K03407; EC 2.7.13.3]
TZ53_22075: chemotaxis protein CheA [K03407; EC 2.7.13.3]
TZ53_22070: chemotaxis protein [K03408]
TZ53_09380: chemotaxis protein CheY [K03412; EC 3.1.1.61, 3.5.1.44]
TZ53_21805: hypothetical protein [K03412; EC 3.1.1.61, 3.5.1.44]
TZ53_22060: protein-glutamate methylesterase [K03412; EC 3.1.1.61, 3.5.1.44]
